Cardiolipin Biosynthesis CL(i-13:0/a-25:0/i-24:0/a-21:0) (SMP0056871, PW057792)

Organism: Homo sapiens
Category: Disease

Summary
Cardiolipin (CL) is an important component of the inner mitochondrial membrane where it constitutes about 20% of the total lipid composition. It is essential for the optimal function of numerous enzymes that are involved in mitochondrial energy metabolism. (Wikipedia) Cardiolipin biosynthesis occurs mainly in the mitochondria, but there also exists an alternative synthesis route for CDP-diacylglycerol that takes place in the endoplasmic reticulum. This second route may supplement this pathway. All membrane-localized enzymes are coloured dark green in the image. First, dihydroxyacetone phosphate (or glycerone phosphate) from glycolysis is used by the cytosolic enzyme glycerol-3-phosphate dehydrogenase [NAD(+)] to synthesize sn-glycerol 3-phosphate. Second, the mitochondrial outer membrane enzyme glycerol-3-phosphate acyltransferase esterifies an acyl-group to the sn-1 position of sn-glycerol 3-phosphate to form 1-acyl-sn-glycerol 3-phosphate (lysophosphatidic acid or LPA). Third, the enzyme 1-acyl-sn-glycerol-3-phosphate acyltransferase converts LPA into phosphatidic acid (PA or 1,2-diacyl-sn-glycerol 3-phosphate) by esterifying an acyl-group to the sn-2 position of the glycerol backbone. PA is then transferred to the inner mitochondrial membrane to continue cardiolipin synthesis. Fourth, magnesium-dependent phosphatidate cytidylyltransferase catalyzes the conversion of PA into CDP-diacylglycerol. Fifth, CDP-diacylglycerol--glycerol-3-phosphate 3-phosphatidyltransferase synthesizes phosphatidylglycerophosphate (PGP). Sixth, phosphatidylglycerophosphatase and protein-tyrosine phosphatase dephosphorylates PGP to form phosphatidylglycerol (PG). Last, cardiolipin synthase catalyzes the synthesis of cardiolipin by transferring a phosphatidyl group from a second CDP-diacylglycerol to PG. It requires a divalent metal cation cofactor. Newly synthesized cardiolipins undergo remodeling, a process carried out by the enzyme tafazzin. A mutated tafazzin gene disrupts this post-synthetic remodeling and causes Barth syndrome (BTHS), an X-linked human disease (PMID: 16973164). BTHS patients seem to lack acyl specificity and consequently, many potential cardiolipin species can exist (PMID: 16226238).

Proteins
Phosphatidate cytidylyltransferase 2 (CDS2, O95674); Cardiolipin synthase (CRLS1, Q9UJA2); CDP-diacylglycerol--glycerol-3-phosphate 3-phosphatidyltransferase, mitochondrial (PGS1, Q32NB8); Glycerol-3-phosphate acyltransferase 1, mitochondrial (GPAM, Q9HCL2); Glycerol-3-phosphate dehydrogenase [NAD(+)], cytoplasmic (GPD1, P21695); Phosphatidylglycerophosphatase and protein-tyrosine phosphatase 1 (PTPMT1, Q8WUK0); 1-acyl-sn-glycerol-3-phosphate acyltransferase epsilon (AGPAT5, Q9NUQ2)

Metabolites
Anteisopentacosanoyl-CoA; CDP-DG(i-13:0/a-25:0); CDP-DG(i-24:0/a-21:0); CL(i-13:0/a-25:0/i-24:0/a-21:0); Coenzyme A; Cytidine monophosphate; Cytidine triphosphate; Dihydroxyacetone phosphate; Glycerol 3-phosphate; Hydrogen Ion; Isotridecanoyl-CoA; LPA(i-13:0/0:0); NAD; NADH; PA(i-13:0/a-25:0); PG(i-13:0/a-25:0); PGP(i-13:0/a-25:0); Phosphate; Pyrophosphate; Water

Steps
1. NADH + Dihydroxyacetone phosphate + Hydrogen Ion => NAD + Glycerol 3-phosphate; catalysed by Glycerol-3-phosphate dehydrogenase [NAD(+)], cytoplasmic (GPD1)
2. Isotridecanoyl-CoA + Glycerol 3-phosphate => Coenzyme A + LPA(i-13:0/0:0); catalysed by Glycerol-3-phosphate acyltransferase 1, mitochondrial (GPAM)
3. LPA(i-13:0/0:0) + Anteisopentacosanoyl-CoA => Coenzyme A + PA(i-13:0/a-25:0); catalysed by 1-acyl-sn-glycerol-3-phosphate acyltransferase epsilon (AGPAT5)
4. Cytidine triphosphate + PA(i-13:0/a-25:0) => CDP-DG(i-13:0/a-25:0) + Pyrophosphate; catalysed by Phosphatidate cytidylyltransferase 2 (CDS2); EC 2.7.7.41
5. CDP-DG(i-13:0/a-25:0) + Glycerol 3-phosphate => Cytidine monophosphate + PGP(i-13:0/a-25:0); catalysed by CDP-diacylglycerol--glycerol-3-phosphate 3-phosphatidyltransferase, mitochondrial (PGS1); EC 2.7.8.5
6. Water + PGP(i-13:0/a-25:0) => PG(i-13:0/a-25:0) + Phosphate; catalysed by Phosphatidylglycerophosphatase and protein-tyrosine phosphatase 1 (PTPMT1)
7. CDP-DG(i-24:0/a-21:0) + PG(i-13:0/a-25:0) => Cytidine monophosphate + CL(i-13:0/a-25:0/i-24:0/a-21:0); catalysed by Cardiolipin synthase (CRLS1)

Linked pathways
Glycolysis via Dihydroxyacetone phosphate

References
PMID 16678169, PMID 21173190, PMID 22409430, PMID 18238778, PMID 16460752, PMID 24549054, PMID 7772607, PMID 14702039, PMID 17974005